A KEGG organism pathway
Organism: Mycolicibacterium moriokaense (Prokaryotes > Bacteria > Actinomycetota > Mycolicibacterium) (part 10 of 10)
Genes are placed on KEGG's reference pathway by orthology. The organism may not use every step.

[Further reactions]
- O-Acetyl-L-homoserine <=> L-Homocysteine. O-Acetyl-L-homoserine + Thiosulfate + Thioredoxin + H+ <=> L-Homocysteine + Sulfite + Thioredoxin disulfide + Acetate (R02026). Catalysed by cystathionine gamma-synthase: MMOR_18010; O-acetylhomoserine (thiol)-lyase: MMOR_52200.
- Imidazole-4-acetaldehyde <=> Imidazole-4-acetate. Imidazole-4-acetaldehyde + NAD+ + H2O <=> Imidazole-4-acetate + NADH + H+ (R04065, EC 1.2.1.3). Catalysed by aldehyde dehydrogenase (NAD+): MMOR_00860, MMOR_01960, MMOR_03080, MMOR_06070, aldA_1, MMOR_15470, MMOR_19120, MMOR_24100, MMOR_28260, MMOR_32470, MMOR_38730, MMOR_42090, MMOR_42800, MMOR_44880, MMOR_45540, aldA_2, MMOR_47150, MMOR_58300.
- N-Methylhistamine <=> Methylimidazole acetaldehyde. N-Methylhistamine + H2O + Oxygen <=> Methylimidazole acetaldehyde + Ammonia + Hydrogen peroxide (R04674, EC 1.4.3.4). Catalysed by monoamine oxidase: MMOR_08500, MMOR_49680, MMOR_55320.
- Nicotinamide-beta-riboside <=> Nicotinamide. Nicotinamide-beta-riboside + Orthophosphate <=> Nicotinamide + alpha-D-Ribose 1-phosphate (R02294, EC 2.4.2.1). Catalysed by purine-nucleoside phosphorylase: punA.
- Nicotinamide-beta-riboside <=> Nicotinamide D-ribonucleotide. Nicotinamide D-ribonucleotide + H2O <=> Nicotinamide-beta-riboside + Orthophosphate (R02323, EC 3.1.3.5). Catalysed by 5'-nucleotidase: MMOR_42660.
- Nicotinamide D-ribonucleotide <=> NAD+. NAD+ + H2O <=> AMP + Nicotinamide D-ribonucleotide (R00103, EC 3.6.1.22, 3.6.1.9). Catalysed by NAD+ diphosphatase: nudC; nucleoside triphosphate diphosphatase: mazG.
- Nicotinamide D-ribonucleotide <=> NAD+. ATP + Nicotinamide D-ribonucleotide <=> Diphosphate + NAD+ (R00137, EC 2.7.7.18). Catalysed by nicotinate-nucleotide adenylyltransferase: nadD.
- Deoxycytidine <=> Deoxyuridine. Deoxycytidine + H2O <=> Deoxyuridine + Ammonia (R02485, EC 3.5.4.5). Catalysed by cytidine deaminase: cdd.
- Deoxyuridine <=> dUMP. dUMP + H2O <=> Deoxyuridine + Orthophosphate (R02102, EC 3.1.3.5). Catalysed by 5'-nucleotidase: MMOR_42660.
- Deoxyuridine <=> Uracil. Deoxyuridine + Orthophosphate <=> Uracil + 2-Deoxy-D-ribose 1-phosphate (R02484, EC 2.4.2.4, 2.4.2.1). Catalysed by thymidine phosphorylase: deoA; purine-nucleoside phosphorylase: punA.
- (R)-S-Lactoylglutathione <=> Methylglyoxal. (R)-S-Lactoylglutathione <=> Glutathione + Methylglyoxal (R02530, EC 4.4.1.5). Catalysed by lactoylglutathione lyase: MMOR_08680.
- beta-D-Fructose 6-phosphate <=> alpha-D-Glucose 6-phosphate. alpha-D-Glucose 6-phosphate <=> beta-D-Fructose 6-phosphate (R02740, EC 5.3.1.9). Catalysed by glucose-6-phosphate isomerase: pgi.
- 2-Deoxy-D-ribose 5-phosphate <=> D-Glyceraldehyde 3-phosphate. 2-Deoxy-D-ribose 5-phosphate <=> D-Glyceraldehyde 3-phosphate + Acetaldehyde (R01066, EC 4.1.2.4). Catalysed by deoxyribose-phosphate aldolase: deoC (MMOR_58550).
- 2-Deoxy-D-ribose 5-phosphate <=> Deoxyribose. 2-Deoxy-D-ribose 5-phosphate + ADP <=> Deoxyribose + ATP (R02750, EC 2.7.1.15). Catalysed by ribokinase: rbsK.
- 3-Oxoacyl-[acyl-carrier protein] <=> (3R)-3-Hydroxyacyl-[acyl-carrier protein]. (3R)-3-Hydroxyacyl-[acyl-carrier protein] + NADP+ <=> 3-Oxoacyl-[acyl-carrier protein] + NADPH + H+ (R02767, EC 1.1.1.100). Catalysed by 3-oxoacyl-[acyl-carrier protein] reductase: fabG_1, fabG_2, MMOR_11970, MMOR_15490, MMOR_15910, MMOR_17800, MMOR_18840, fabG_5, MMOR_23210, MMOR_23580, MMOR_29190, MMOR_34520, MMOR_45020, fabG_8, MMOR_46670, fabG_9, MMOR_47240, MMOR_49010, MMOR_49600.
- UDP-N-acetylmuramoyl-L-alanine <=> UDP-N-acetylmuramoyl-L-alanyl-D-glutamate. ATP + UDP-N-acetylmuramoyl-L-alanine + D-Glutamate <=> ADP + Orthophosphate + UDP-N-acetylmuramoyl-L-alanyl-D-glutamate (R02783, EC 6.3.2.9). Catalysed by UDP-N-acetylmuramoylalanine--D-glutamate ligase: murD (MMOR_30610).
- UDP-N-acetylmuramoyl-L-alanyl-gamma-D-glutamyl-L-lysine <=> UDPMurNAc(oyl-L-Ala-D-gamma-Glu-L-Lys-D-Ala-D-Ala). ATP + UDP-N-acetylmuramoyl-L-alanyl-gamma-D-glutamyl-L-lysine + D-Alanyl-D-alanine <=> ADP + Orthophosphate + UDPMurNAc(oyl-L-Ala-D-gamma-Glu-L-Lys-D-Ala-D-Ala) (R04573, EC 6.3.2.10). Catalysed by UDP-N-acetylmuramoyl-tripeptide--D-alanyl-D-alanine ligase: murF.
- UDPMurNAc(oyl-L-Ala-D-gamma-Glu-L-Lys-D-Ala-D-Ala) <=> MurAc(oyl-L-Ala-D-gamma-Glu-L-Lys-D-Ala-D-Ala)-diphospho-undecaprenol. UDPMurNAc(oyl-L-Ala-D-gamma-Glu-L-Lys-D-Ala-D-Ala) + di-trans,poly-cis-Undecaprenyl phosphate <=> UMP + MurAc(oyl-L-Ala-D-gamma-Glu-L-Lys-D-Ala-D-Ala)-diphospho-undecaprenol (R05629, EC 2.7.8.13). Catalysed by phospho-N-acetylmuramoyl-pentapeptide-transferase: mraY.
- MurAc(oyl-L-Ala-D-gamma-Glu-L-Lys-D-Ala-D-Ala)-diphospho-undecaprenol <=> Undecaprenyl-diphospho-N-acetylmuramoyl-(N-acetylglucosamine)-L-alanyl-gamma-D-glutamyl-L-lysyl-D-alanyl-D-alanine. MurAc(oyl-L-Ala-D-gamma-Glu-L-Lys-D-Ala-D-Ala)-diphospho-undecaprenol + UDP-N-acetyl-alpha-D-glucosamine <=> Undecaprenyl-diphospho-N-acetylmuramoyl-(N-acetylglucosamine)-L-alanyl-gamma-D-glutamyl-L-lysyl-D-alanyl-D-alanine + UDP (R05662, EC 2.4.1.227). Catalysed by UDP-N-acetylglucosamine--N-acetylmuramyl-(pentapeptide) pyrophosphoryl-undecaprenol N-acetylglucosamine transferase: murG.
- Undecaprenyl-diphospho-N-acetylmuramoyl-(N-acetylglucosamine)-L-alanyl-gamma-D-glutamyl-L-lysyl-D-alanyl-D-alanine <=> Undecaprenyl-diphospho-N-acetylmuramoyl-(N-acetylglucosamine)-L-alanyl-D-isoglutaminyl-L-lysyl-D-alanyl-D-alanine. ATP + Undecaprenyl-diphospho-N-acetylmuramoyl-(N-acetylglucosamine)-L-alanyl-gamma-D-glutamyl-L-lysyl-D-alanyl-D-alanine + Ammonia <=> ADP + Orthophosphate + Undecaprenyl-diphospho-N-acetylmuramoyl-(N-acetylglucosamine)-L-alanyl-D-isoglutaminyl-L-lysyl-D-alanyl-D-alanine (R05030, EC 6.3.5.13). Catalysed by lipid II isoglutaminyl synthase (glutamine-hydrolysing): MMOR_08960; lipid II isoglutaminyl synthase (glutamine-hydrolysing): MMOR_08970.
- XTP <=> Xanthosine 5'-phosphate. XTP + H2O <=> Xanthosine 5'-phosphate + Diphosphate (R02720, EC 3.6.1.66). Catalysed by XTP/dITP diphosphohydrolase: rdgB.
- 5-Hydroxyindoleacetaldehyde <=> Serotonin. Serotonin + H2O + Oxygen <=> 5-Hydroxyindoleacetaldehyde + Ammonia + Hydrogen peroxide (R02908, EC 1.4.3.4). Catalysed by monoamine oxidase: MMOR_08500, MMOR_49680, MMOR_55320.
- Pantetheine <=> Pantetheine 4'-phosphate. ATP + Pantetheine <=> ADP + Pantetheine 4'-phosphate (R02971, EC 2.7.1.33). Catalysed by type I pantothenate kinase: coaA; type III pantothenate kinase: coaX.
- UDP-N-acetylmuramoyl-L-alanine <=> UDP-N-acetylmuramate. ATP + UDP-N-acetylmuramate + L-Alanine <=> ADP + Orthophosphate + UDP-N-acetylmuramoyl-L-alanine (R03193, EC 6.3.2.8). Catalysed by UDP-N-acetylmuramate--alanine ligase: murC (MMOR_30640).
- O-Acetyl-L-homoserine <=> L-Cystathionine. O-Acetyl-L-homoserine + L-Cysteine <=> L-Cystathionine + Acetate (R03217, EC 2.5.1.48). Catalysed by cystathionine gamma-synthase: MMOR_18010.
- 4-Trimethylammoniobutanal <=> 4-Trimethylammoniobutanoate. 4-Trimethylammoniobutanal + NAD+ + H2O <=> 4-Trimethylammoniobutanoate + NADH + H+ (R03283, EC 1.2.1.3). Catalysed by aldehyde dehydrogenase (NAD+): MMOR_00860, MMOR_01960, MMOR_03080, MMOR_06070, aldA_1, MMOR_15470, MMOR_19120, MMOR_24100, MMOR_28260, MMOR_32470, MMOR_38730, MMOR_42090, MMOR_42800, MMOR_44880, MMOR_45540, aldA_2, MMOR_47150, MMOR_58300.
- 3-(2,3-Dihydroxyphenyl)propanoate <=> 2-Hydroxy-6-oxonona-2,4-diene-1,9-dioate. 3-(2,3-Dihydroxyphenyl)propanoate + Oxygen <=> 2-Hydroxy-6-oxonona-2,4-diene-1,9-dioate (R04376, EC 1.13.11.16). Catalysed by 2,3-dihydroxyphenylpropionate 1,2-dioxygenase: mhpB.
- 2-Carboxy-2,5-dihydro-5-oxofuran-2-acetate <=> 2-Oxo-2,3-dihydrofuran-5-acetate. 2-Carboxy-2,5-dihydro-5-oxofuran-2-acetate <=> 2-Oxo-2,3-dihydrofuran-5-acetate + CO2 (R03470, EC 4.1.1.44). Catalysed by 4-carboxymuconolactone decarboxylase: MMOR_11010, pcaC_2 (MMOR_12980), pcaC_3 (MMOR_13260), MMOR_23400, MMOR_42180, MMOR_47350.
- Carbamate <=> Carbamoyl phosphate. ATP + Carbamate <=> ADP + Carbamoyl phosphate (R01395, EC 6.3.5.5). Catalysed by carbamoyl-phosphate synthase large subunit: carB; carbamoyl-phosphate synthase small subunit: carA.
- D-Allose 6-phosphate <=> D-Allulose 6-phosphate (R09030, EC 5.3.1.6). Catalysed by ribose 5-phosphate isomerase B: rpiB.
- L-Selenocysteine <=> L-Alanine + Hydrogen selenide. L-Selenocysteine + Reduced acceptor <=> Hydrogen selenide + L-Alanine + Acceptor (R03599, EC 4.4.1.16). Catalysed by cysteine desulfurase / selenocysteine lyase: csd1 (MMOR_27220), csd (MMOR_37500).
- Aminoacetone <=> Methylglyoxal. Aminoacetone + H2O + Oxygen <=> Methylglyoxal + Ammonia + Hydrogen peroxide (R02529, EC 1.4.3.21, 1.4.3.4). Catalysed by monoamine oxidase: MMOR_08500, MMOR_49680, MMOR_55320; primary-amine oxidase: MMOR_35360, MMOR_42370.
- Phylloquinone <=> Phylloquinol. Phylloquinone + NADH + H+ <=> Phylloquinol + NAD+ (R03816, EC 1.6.5.2). Catalysed by NAD(P)H dehydrogenase (quinone): MMOR_36110, wrbA.
- Glutaminyl-tRNA <=> L-Glutamyl-tRNA(Gln). Glutaminyl-tRNA + L-Glutamate + Orthophosphate + ADP <=> L-Glutamyl-tRNA(Gln) + L-Glutamine + ATP + H2O (R03905, EC 6.3.5.7). Catalysed by aspartyl-tRNA(Asn)/glutamyl-tRNA(Gln) amidotransferase subunit A: gatA (MMOR_43820); aspartyl-tRNA(Asn)/glutamyl-tRNA(Gln) amidotransferase subunit B: gatB (MMOR_43800); aspartyl-tRNA(Asn)/glutamyl-tRNA(Gln) amidotransferase subunit C: gatC (MMOR_43830).
- 3-Hydroxyisovaleryl-CoA <=> 3-Methylcrotonyl-CoA. 3-Hydroxyisovaleryl-CoA <=> 3-Methylcrotonyl-CoA + H2O (R04137, EC 4.2.1.17). Catalysed by enoyl-CoA hydratase: MMOR_17900, MMOR_24760, MMOR_37350, echA17; 3-hydroxyacyl-CoA dehydrogenase / enoyl-CoA hydratase / 3-hydroxybutyryl-CoA epimerase: MMOR_14380.
- (2S,3S)-3-Hydroxy-2-methylbutanoyl-CoA <=> 2-Methylacetoacetyl-CoA. (2S,3S)-3-Hydroxy-2-methylbutanoyl-CoA + NAD+ <=> 2-Methylacetoacetyl-CoA + NADH + H+ (R04203, EC 1.1.1.35). Catalysed by 3-hydroxyacyl-CoA dehydrogenase / enoyl-CoA hydratase / 3-hydroxybutyryl-CoA epimerase: MMOR_14380.
- (2S,3S)-3-Hydroxy-2-methylbutanoyl-CoA <=> 2-Methylbut-2-enoyl-CoA. (2S,3S)-3-Hydroxy-2-methylbutanoyl-CoA <=> 2-Methylbut-2-enoyl-CoA + H2O (R04204, EC 4.2.1.17). Catalysed by enoyl-CoA hydratase: MMOR_17900, MMOR_24760, MMOR_37350, echA17; 3-hydroxyacyl-CoA dehydrogenase / enoyl-CoA hydratase / 3-hydroxybutyryl-CoA epimerase: MMOR_14380.
- 2-Methylbut-2-enoyl-CoA <=> (S)-2-Methylbutanoyl-CoA. (S)-2-Methylbutanoyl-CoA + Acceptor <=> 2-Methylbut-2-enoyl-CoA + Reduced acceptor (R03172, EC 1.3.8.1, 1.3.8.5, 1.3.8.7). Catalysed by butyryl-CoA dehydrogenase: bcd2; acyl-CoA dehydrogenase: MMOR_00850, MMOR_02000, MMOR_03010, MMOR_06820, MMOR_10040, MMOR_10240, acd_2, MMOR_13660, MMOR_16410, MMOR_19900, MMOR_23420, MMOR_23460, MMOR_23550, MMOR_23990, MMOR_29070, acd_4, MMOR_39310, acd_6, MMOR_49270, MMOR_49380, MMOR_56750, MMOR_58940; short-chain 2-methylacyl-CoA dehydrogenase: MMOR_24700.
- 4-Hydroxyphenylethanol <=> 4-Hydroxyphenylacetaldehyde. 4-Hydroxyphenylethanol + NAD+ <=> 4-Hydroxyphenylacetaldehyde + NADH + H+ (R04304, EC 1.1.1.90). Catalysed by aryl-alcohol dehydrogenase: MMOR_38690.
- 3-(3-Hydroxyphenyl)propanoic acid <=> 3-(2,3-Dihydroxyphenyl)propanoate. 3-(3-Hydroxyphenyl)propanoic acid + Oxygen + NADH + H+ <=> 3-(2,3-Dihydroxyphenyl)propanoate + H2O + NAD+ (R06786, EC 1.14.13.127). Catalysed by 3-(3-hydroxy-phenyl)propionate hydroxylase: mhpA_1, mhpA_3.
- Phenylpropanoate <=> cis-3-(Carboxy-ethyl)-3,5-cyclo-hexadiene-1,2-diol. Phenylpropanoate + Oxygen + NADH + H+ <=> cis-3-(Carboxy-ethyl)-3,5-cyclo-hexadiene-1,2-diol + NAD+ (R06782, EC 1.14.12.19). Catalysed by 3-phenylpropionate/trans-cinnamate dioxygenase ferredoxin reductase component: MMOR_00820, MMOR_33350, MMOR_55060.
- 5-Hydroxyindoleacetaldehyde <=> 5-Hydroxyindoleacetate. 5-Hydroxyindoleacetaldehyde + NAD+ + H2O <=> 5-Hydroxyindoleacetate + H+ + NADH (R04903, EC 1.2.1.3). Catalysed by aldehyde dehydrogenase (NAD+): MMOR_00860, MMOR_01960, MMOR_03080, MMOR_06070, aldA_1, MMOR_15470, MMOR_19120, MMOR_24100, MMOR_28260, MMOR_32470, MMOR_38730, MMOR_42090, MMOR_42800, MMOR_44880, MMOR_45540, aldA_2, MMOR_47150, MMOR_58300.
- 5-Hydroxykynurenamine <=> 4,6-Dihydroxyquinoline. 5-Hydroxykynurenamine + H2O + Oxygen <=> 4,6-Dihydroxyquinoline + Ammonia + Hydrogen peroxide + H2O (R04908, EC 1.4.3.4). Catalysed by monoamine oxidase: MMOR_08500, MMOR_49680, MMOR_55320.
- 5-Hydroxykynurenamine <=> 5-Hydroxykynurenine. 5-Hydroxykynurenamine + CO2 <=> 5-Hydroxykynurenine (R04909, EC 4.1.1.28). Catalysed by aromatic-L-amino-acid/L-tryptophan decarboxylase: MMOR_34200.
- Se-Methyl-L-selenocysteine <=> Methaneselenol. Se-Methyl-L-selenocysteine + H2O <=> Pyruvate + Ammonia + Methaneselenol (R09366, EC 4.4.1.1). Catalysed by cystathionine gamma-lyase: MMOR_43440.
- L-Selenocysteine <=> L-Selenocystathionine. O-Phosphorylhomoserine + L-Selenocysteine <=> L-Selenocystathionine + Orthophosphate (R04944, EC 2.5.1.48). Catalysed by cystathionine gamma-synthase: MMOR_18010.
- Selenohomocysteine <=> L-Selenomethionine. Selenohomocysteine + 5-Methyltetrahydropteroyltri-L-glutamate <=> L-Selenomethionine + Tetrahydropteroyltri-L-glutamate (R09365, EC 2.1.1.13). Catalysed by 5-methyltetrahydrofolate--homocysteine methyltransferase: metH.
- L-Selenomethionine <=> Methaneselenol. L-Selenomethionine + H2O <=> Methaneselenol + Ammonia + 2-Oxobutanoate (R04770, EC 4.4.1.1). Catalysed by cystathionine gamma-lyase: MMOR_43440.
- L-Selenomethionine <=> Selenomethionyl-tRNA(Met). ATP + L-Selenomethionine + tRNA(Met) <=> AMP + Diphosphate + Selenomethionyl-tRNA(Met) (R04773, EC 6.1.1.10). Catalysed by methionyl-tRNA synthetase: metG (MMOR_16840), MMOR_28980.
- L-Selenocysteine <=> L-Selenocystathionine. O-Succinyl-L-homoserine + L-Selenocysteine <=> L-Selenocystathionine + Succinate (R04946, EC 2.5.1.48). Catalysed by cystathionine gamma-synthase: MMOR_18010.
- trans-3-Chloroacrylic acid <=> trans-3-Chloroallyl aldehyde. trans-3-Chloroallyl aldehyde + H2O <=> trans-3-Chloroacrylic acid + 2 H+ (R05237, EC 1.2.1.3). Catalysed by aldehyde dehydrogenase (NAD+): MMOR_00860, MMOR_01960, MMOR_03080, MMOR_06070, aldA_1, MMOR_15470, MMOR_19120, MMOR_24100, MMOR_28260, MMOR_32470, MMOR_38730, MMOR_42090, MMOR_42800, MMOR_44880, MMOR_45540, aldA_2, MMOR_47150, MMOR_58300.
- trans-3-Chloroallyl aldehyde <=> trans-3-Chloro-2-propene-1-ol. trans-3-Chloro-2-propene-1-ol + NAD+ <=> trans-3-Chloroallyl aldehyde + NADH + H+ (R05233, EC 1.1.1.1). Catalysed by alcohol dehydrogenase: MMOR_60330; S-(hydroxymethyl)glutathione dehydrogenase / alcohol dehydrogenase: MMOR_13160; alcohol dehydrogenase, propanol-preferring: adhA, MMOR_55990, MMOR_60530.
- trans-3-Chloro-2-propene-1-ol <=> trans-1,3-Dichloropropene. trans-1,3-Dichloropropene + H2O <=> trans-3-Chloro-2-propene-1-ol + Hydrochloric acid (R05367, EC 3.8.1.5). Catalysed by haloalkane dehalogenase: dhmA1 (MMOR_22630), dhaA (MMOR_34470).
- cis-3-Chloroacrylic acid <=> cis-3-Chloroallyl aldehyde. cis-3-Chloroallyl aldehyde + H2O <=> cis-3-Chloroacrylic acid + 2 H+ (R05238, EC 1.2.1.3). Catalysed by aldehyde dehydrogenase (NAD+): MMOR_00860, MMOR_01960, MMOR_03080, MMOR_06070, aldA_1, MMOR_15470, MMOR_19120, MMOR_24100, MMOR_28260, MMOR_32470, MMOR_38730, MMOR_42090, MMOR_42800, MMOR_44880, MMOR_45540, aldA_2, MMOR_47150, MMOR_58300.
- cis-3-Chloroallyl aldehyde <=> cis-3-Chloro-2-propene-1-ol. cis-3-Chloro-2-propene-1-ol + NAD+ <=> cis-3-Chloroallyl aldehyde + NADH + H+ (R05234, EC 1.1.1.1). Catalysed by alcohol dehydrogenase: MMOR_60330; S-(hydroxymethyl)glutathione dehydrogenase / alcohol dehydrogenase: MMOR_13160; alcohol dehydrogenase, propanol-preferring: adhA, MMOR_55990, MMOR_60530.
- cis-3-Chloro-2-propene-1-ol <=> cis-1,3-Dichloropropene. cis-1,3-Dichloropropene + H2O <=> cis-3-Chloro-2-propene-1-ol + Hydrochloric acid (R05368, EC 3.8.1.5). Catalysed by haloalkane dehalogenase: dhmA1, dhaA.
- Chloroacetic acid <=> Chloroacetaldehyde. Chloroacetaldehyde + NAD+ + H2O <=> Chloroacetic acid + NADH + H+ (R05286, EC 1.2.1.3). Catalysed by aldehyde dehydrogenase (NAD+): MMOR_00860, MMOR_01960, MMOR_03080, MMOR_06070, aldA_1, MMOR_15470, MMOR_19120, MMOR_24100, MMOR_28260, MMOR_32470, MMOR_38730, MMOR_42090, MMOR_42800, MMOR_44880, MMOR_45540, aldA_2, MMOR_47150, MMOR_58300.
- 2-Chloroethanol <=> 1,2-Dichloroethane. 1,2-Dichloroethane + H2O <=> 2-Chloroethanol + Hydrochloric acid (R05284, EC 3.8.1.5). Catalysed by haloalkane dehalogenase: dhmA1, dhaA.
- Chloroacetic acid <=> Glycolate. Chloroacetic acid + H2O <=> Glycolate + Hydrochloric acid (R05287, EC 3.8.1.2). Catalysed by 2-haloacid dehalogenase: MMOR_03050, dehII (MMOR_37460).
- Adipyl-CoA <=> 5-Carboxy-2-pentenoyl-CoA. Adipyl-CoA + FAD <=> 5-Carboxy-2-pentenoyl-CoA + FADH2 (R06943, EC 1.3.99.-). Catalysed by acyl-CoA dehydrogenase: MMOR_45180.
- cis-2-Chloro-4-carboxymethylenebut-2-en-1,4-olide <=> 2-Chloromaleylacetate. cis-2-Chloro-4-carboxymethylenebut-2-en-1,4-olide + H2O <=> 2-Chloromaleylacetate (R05511, EC 3.1.1.45). Catalysed by carboxymethylenebutenolidase: MMOR_33710, MMOR_35510, MMOR_40780.
- Biuret <=> Urea-1-carboxylate. Biuret + H2O <=> Urea-1-carboxylate + Ammonia (R05563, EC 3.5.1.84). Catalysed by biuret amidohydrolase: MMOR_14390.
- Cobalt-precorrin 3 <=> Cobalt-precorrin 4. Cobalt-precorrin 3 + S-Adenosyl-L-methionine <=> Cobalt-precorrin 4 + S-Adenosyl-L-homocysteine (R05809, EC 2.1.1.131). Catalysed by precorrin-2 C20-methyltransferase / precorrin-3B C17-methyltransferase: MMOR_35660.
- L-Allothreonine <=> Glycine. L-Allothreonine <=> Glycine + Acetaldehyde (R06171, EC 4.1.2.48). Catalysed by threonine aldolase: MMOR_08750.
- 4'-Hydroxyacetophenone <=> 4-Hydroxyphenyl acetate. 4'-Hydroxyacetophenone + NADPH + H+ + Oxygen <=> 4-Hydroxyphenyl acetate + NADP+ + H2O (R06892, EC 1.14.13.84). Catalysed by 4-hydroxyacetophenone monooxygenase: MMOR_00710, MMOR_10050, MMOR_33780, MMOR_47920.
- 4-Fluoromuconolactone <=> 2-Maleylacetate. 4-Fluoromuconolactone + H2O <=> 2-Maleylacetate + Hydrofluoric acid (R08121, EC 3.1.1.45). Catalysed by carboxymethylenebutenolidase: MMOR_33710, MMOR_35510, MMOR_40780.
- 1D-chiro-Inositol <=> 1-Keto-D-chiro-inositol. 1D-chiro-Inositol + NAD+ <=> 1-Keto-D-chiro-inositol + NADH + H+ (R09951, EC 1.1.1.369). Catalysed by myo-inositol 2-dehydrogenase / D-chiro-inositol 1-dehydrogenase: iolG, MMOR_26130.
- Linamarin <=> Acetone cyanohydrin. Linamarin + H2O <=> Acetone cyanohydrin + beta-D-Glucose (R10040, EC 3.2.1.21). Catalysed by beta-glucosidase: MMOR_08740.
- Biotin sulfoxide <=> Biotin. Biotin sulfoxide + NADPH + H+ <=> Biotin + NADP+ + H2O (R10127, EC 1.-.-.-). Catalysed by biotin/methionine sulfoxide reductase: MMOR_40240.
- (S)-2-Aminobutanoate <=> 2-Oxobutanoate. (S)-2-Aminobutanoate + 2-Oxoglutarate <=> 2-Oxobutanoate + L-Glutamate (R10991, EC 2.6.1.42). Catalysed by branched-chain amino acid aminotransferase: ilvE_1, ilvE_2.
- (S)-2-Aminobutanoate <=> gamma-L-Glutamyl-L-2-aminobutyrate. ATP + L-Glutamate + (S)-2-Aminobutanoate <=> ADP + Orthophosphate + gamma-L-Glutamyl-L-2-aminobutyrate (R10993, EC 6.3.2.2). Catalysed by glutamate---cysteine ligase: egtA.
- Triacylated phosphatidyl-myo-inositol tetramannoside <=> Triacylated phosphatidyl-myo-inositol pentamannoside. beta-D-Mannosylphosphodecaprenol + Triacylated phosphatidyl-myo-inositol tetramannoside <=> Decaprenol phosphate + Triacylated phosphatidyl-myo-inositol pentamannoside (R11997, EC 2.4.1.-). Catalysed by alpha-1,2-mannosyltransferase: pimE (MMOR_20420).
- Bilirubin <=> Biliverdin. Bilirubin + Oxidised coenzyme F420-(gamma-Glu)n <=> Biliverdin + Reduced coenzyme F420-(gamma-Glu)n (R12481, EC 1.3.98.-). Catalysed by F420H(2)-dependent biliverdin reductase: MMOR_35720.
- Daidzin <=> Daidzein. Daidzin + H2O <=> Daidzein + beta-D-Glucose (R13051, EC 3.2.1.21). Catalysed by beta-glucosidase: MMOR_08740.
- Triuret <=> 1-Carboxybiuret. Triuret + H2O <=> 1-Carboxybiuret + Ammonia (R13636, EC 3.5.2.-). Catalysed by triuret hydrolase: MMOR_33500.
- 1,3,4,6-Tetrachloro-1,4-cyclohexadiene + H2O <=> 2,4,5-Trichloro-2,5-cyclohexadiene-1-ol + Hydrochloric acid (R05369, EC 3.8.1.5). Catalysed by haloalkane dehalogenase: dhmA1, dhaA.
- 2,4,5-Trichloro-2,5-cyclohexadiene-1-ol + H2O <=> 2,5-Dichloro-2,5-cyclohexadiene-1,4-diol + Hydrochloric acid (R05370, EC 3.8.1.5). Catalysed by haloalkane dehalogenase: dhmA1, dhaA.

[Other genes on the map]
- MMOR_12410: hypothetical protein [K01822; EC 5.3.3.1]
- MMOR_13140: steroid Delta-isomerase [K01822; EC 5.3.3.1]
- MMOR_18080: steroid Delta-isomerase [K01822; EC 5.3.3.1]
- atpB (MMOR_22200): ATP synthase subunit a [K02108]
- atpF (MMOR_22220): ATP synthase subunit b [K02109]
- atpFH (MMOR_22230): ATP synthase subunit b-delta [K02109, K02113]
- atpE (MMOR_22210): ATP synthase subunit c [K02110]
- atpA (MMOR_22240): ATP synthase subunit alpha [K02111; EC 7.1.2.2, 7.2.2.1]
- atpD (MMOR_22260): ATP synthase subunit beta [K02112; EC 7.1.2.2, 7.2.2.1]
- atpC (MMOR_22270): ATP synthase epsilon chain [K02114]
- atpG (MMOR_22250): ATP synthase gamma chain [K02115]
- ctaD (MMOR_44200): putative cytochrome c oxidase subunit 1 [K02274; EC 7.1.1.9]
- MMOR_30230: cytochrome c oxidase subunit II [K02275; EC 7.1.1.9]
- MMOR_30300: cytochrome b [K02276; EC 7.1.1.9]
- MMOR_48790: hypothetical protein [K02277; EC 7.1.1.9]
- nagB (MMOR_46400): glucosamine-6-phosphate deaminase [K02564; EC 3.5.99.6]
- MMOR_22850: hypothetical protein [K02639]
- MMOR_23730: hypothetical protein [K02639]
- MMOR_26820: hypothetical protein [K02639]
- pbpB (MMOR_30570): penicillin-binding protein PbpB [K03587; EC 3.4.16.4]
- MMOR_06230: NADH dehydrogenase [K03885; EC 1.6.5.9]
- ndh_1 (MMOR_16810): NADH dehydrogenase [K03885; EC 1.6.5.9]
- MMOR_16830: dehydrogenase [K03885; EC 1.6.5.9]
- MMOR_32560: dehydrogenase [K03885; EC 1.6.5.9]
- ndh_2 (MMOR_33180): NADH dehydrogenase [K03885; EC 1.6.5.9]
- MMOR_45350: NADH dehydrogenase [K03885; EC 1.6.5.9]
- ndhA (MMOR_52160): NADH dehydrogenase NdhA [K03885; EC 1.6.5.9]
- MMOR_30290: ubiquinol-cytochrome C reductase cytochrome C subunit [K03889; EC 7.1.1.8]
- MMOR_30280: ubiquinol-cytochrome c reductase iron-sulfur subunit [K03890; EC 7.1.1.8]
- qcrB (MMOR_30270): cytochrome bc1 complex cytochrome b subunit [K03891; EC 7.1.1.8]
- pbpA (MMOR_04710): penicillin-binding protein A [K05364]
- MMOR_43070: D-alanyl-D-alanine carboxypeptidase [K07258; EC 3.4.16.4]
- MMOR_43080: D-alanyl-D-alanine carboxypeptidase [K07258; EC 3.4.16.4]
- MMOR_52130: D-alanyl-D-alanine carboxypeptidase [K07258; EC 3.4.16.4]
- dacB (MMOR_11170): D-alanyl-D-alanine carboxypeptidase [K07259; EC 3.4.16.4, 3.4.21.-]
- MMOR_20700: hypothetical protein [K07260; EC 3.4.17.14]
- aftA (MMOR_07950): arabinofuranosyltransferase AftA [K13686; EC 2.4.2.46]
- MMOR_07770: membrane protein [K13687; EC 2.4.2.-]
- MMOR_14740: mannosyltransferase [K14340; EC 2.4.1.-]
- MMOR_50840: stearoyl-CoA 9-desaturase [K22769; EC 1.14.19.-]
- MMOR_51680: fatty acid desaturase [K22769; EC 1.14.19.-]
- MMOR_55220: fatty acid desaturase [K22769; EC 1.14.19.-]
- MMOR_50850: stearoyl-CoA 9-desaturase [K22770]
- MMOR_51690: oxidoreductase [K22770]
- ctaF (MMOR_30240): cytochrome c oxidase polypeptide 4 [K27109; EC 7.1.1.9]
- MMOR_51270: LytR family transcriptional regulator [K27775]

Name of this pathway: Metabolic pathways - Mycolicibacterium moriokaense
KEGG pathway mmor01100

[Modules complete in this genome]
- Valine/isoleucine biosynthesis, pyruvate => valine / 2-oxobutanoate => isoleucine (M00019)
- Serine biosynthesis, glycerate-3P => serine (M00020)
- Shikimate pathway, phosphoenolpyruvate + erythrose-4P => chorismate (M00022)
- GABA (gamma-Aminobutyrate) shunt (M00027)
- Tetrahydrofolate biosynthesis, GTP => THF (M00126)
- C10-C20 isoprenoid biosynthesis, bacteria (M00364)
- C10-C20 isoprenoid biosynthesis, archaea (M00365)
- Histidine biosynthesis, PRPP => histidine (M00026)
- Ornithine biosynthesis, glutamate => ornithine (M00028)
- De novo purine biosynthesis, PRPP + glutamine => IMP (M00048)
- Adenine ribonucleotide biosynthesis, IMP => ADP,ATP (M00049)
- Guanine ribonucleotide biosynthesis, IMP => GDP,GTP (M00050)
- Pyrimidine ribonucleotide biosynthesis, UMP => UDP/UTP,CDP/CTP (M00052)
- Deoxyribonucleotide biosynthesis, ADP/GDP/CDP/UDP => dATP/dGTP/dCTP/dUTP (M00053)
- Leucine degradation, leucine => acetoacetate + acetyl-CoA (M00036)
- beta-Oxidation, acyl-CoA synthesis (M00086)
- Cysteine biosynthesis, homocysteine + serine => cysteine (M00338)
- NADH:quinone oxidoreductase, prokaryotes (M00144)
- Succinate dehydrogenase, prokaryotes (M00149)
- Citrate cycle, first carbon oxidation, oxaloacetate => 2-oxoglutarate (M00010)
- Citrate cycle, second carbon oxidation, 2-oxoglutarate => oxaloacetate (M00011)
- Glyoxylate cycle (M00012)
- Glycolysis, core module involving three-carbon compounds (M00002)
- Gluconeogenesis, oxaloacetate => fructose-6P (M00003)
- Pentose phosphate pathway (Pentose phosphate cycle) (M00004)
- PRPP biosynthesis, ribose-5P => PRPP (M00005)
- Pentose phosphate pathway, oxidative phase, glucose-6P => ribulose-5P (M00006)
- Glycolysis (Embden-Meyerhof pathway), glucose => pyruvate (M00001)
- NAD biosynthesis, aspartate => quinolinate => NAD (M00115)
- Pantothenate biosynthesis, valine/L-aspartate => pantothenate (M00119)
- Pentose phosphate pathway, non-oxidative phase, fructose-6P => ribose-5P (M00007)
- Citrate cycle (TCA cycle, Krebs cycle) (M00009)
- Proline biosynthesis, glutamate => proline (M00015)
- Lysine biosynthesis, succinyl-DAP pathway, aspartate => lysine (M00016)
- Threonine biosynthesis, aspartate => homoserine => threonine (M00018)
- Coenzyme A biosynthesis, pantothenate => CoA (M00120)
- Cobalamin biosynthesis, cobyrinate a,c-diamide => cobalamin (M00122)
- Biotin biosynthesis, pimeloyl-ACP/CoA => biotin (M00123)
- C5 isoprenoid biosynthesis, non-mevalonate pathway (M00096)
- Acylglycerol degradation (M00098)
- Propanoyl-CoA metabolism, propanoyl-CoA => succinyl-CoA (M00741)
- Assimilatory sulfate reduction, sulfate => H2S (M00176)
- Trans-cinnamate degradation, trans-cinnamate => acetyl-CoA (M00545)
- Cytochrome bc1 complex respiratory unit (M00151)
- Cytochrome c oxidase, prokaryotes (M00155)
- UDP-Glc biosynthesis, Glc => UDP-Glc (M00549)
- Glycine cleavage system (M00621)
- Dissimilatory nitrate reduction, nitrate => ammonia (M00530)
- Isoleucine biosynthesis, threonine => 2-oxobutanoate => isoleucine (M00570)
- F-type ATPase, prokaryotes and chloroplasts (M00157)
- Phosphate acetyltransferase-acetate kinase pathway, acetyl-CoA => acetate (M00579)
- Leucine biosynthesis, 2-oxoisovalerate => 2-oxoisocaproate (M00432)
- Fatty acid biosynthesis, initiation (M00082)
- Fatty acid biosynthesis, elongation (M00083)
- CAM (Crassulacean acid metabolism), dark (M00168)
- Pyruvate oxidation, pyruvate => acetyl-CoA (M00307)
- beta-Oxidation (M00087)
- Phosphatidylethanolamine (PE) biosynthesis, PA => PS => PE (M00093)
- Reductive pentose phosphate cycle (Calvin cycle) (M00165)
- Arginine biosynthesis, ornithine => arginine (M00844)
- Siroheme biosynthesis, glutamyl-tRNA => siroheme (M00846)
- dTDP-L-Rha biosynthesis, Glc-1P => dTDP-L-Rha (M00793)
- Glycogen biosynthesis, glucose-1P => glycogen/starch (M00854)
- Lipoic acid biosynthesis, plants and bacteria, octanoyl-ACP => dihydrolipoyl-E2/H (M00881)
- Pyrimidine deoxyribonucleotide biosynthesis, UDP => dTTP (M00938)
- Proline degradation, proline => glutamate (M00970)
- Proline metabolism (M00972)
- Heme biosynthesis, bacteria, glutamyl-tRNA => coproporphyrin III => heme (M00926)
- UDP-GlcNAc biosynthesis, prokaryotes, Fru-6P => UDP-GlcNAc (M00909)
- Pyridoxal phosphate biosynthesis, R5P + glyceraldehyde-3P + glutamine => pyridoxal-P (M00916)
- UDP-MurNAc biosynthesis, Fru-6P => UDP-MurNAc (M00995)
- GDP-L-Fuc biosynthesis, GDP-Man => GDP-L-Fuc (M01016)
- UDP-GlcA/GalA biosynthesis, UDP-Glc => UDP-GlcA => UDP-GalA (M00999)
- Ergothioneine biosynthesis, bacteria, histidine => ergothioneine (M01062)
- Ornithine-ammonia cycle (M00978)
- Galactofuranan biosynthesis, decaprenyl phosphate + UDP-GlcNAc (+ dTDP-Rha/UDP-Galf) => GL-5 (M00888)
- Mycolic acid biosynthesis, meromycolic acid + alpha-carboxyacyl-CoA + trehalose => TMM => TDM/mAGP/GMM (M00887)
- UDP-Galf biosynthesis, UDP-Glc => UDP-Galf (M01004)
- GDP-Man biosynthesis, Fru-6P => GDP-Man (M01000)

[Related pathways]
- Glycolysis / Gluconeogenesis; Citrate cycle (TCA cycle); Pentose phosphate pathway; Pentose and glucuronate interconversions; Fructose and mannose metabolism; Galactose metabolism; Ascorbate and aldarate metabolism; Fatty acid biosynthesis; Fatty acid degradation; Steroid biosynthesis; Secondary bile acid biosynthesis; Ubiquinone and other terpenoid-quinone biosynthesis; Oxidative phosphorylation; Arginine biosynthesis; Purine metabolism; Pyrimidine metabolism; Alanine, aspartate and glutamate metabolism; Glycine, serine and threonine metabolism; Monobactam biosynthesis; Cysteine and methionine metabolism; Valine, leucine and isoleucine degradation; Valine, leucine and isoleucine biosynthesis; Lysine biosynthesis; Lysine degradation; Arginine and proline metabolism; Carbapenem biosynthesis; Histidine metabolism; Tyrosine metabolism; Phenylalanine metabolism; Chlorocyclohexane and chlorobenzene degradation; Benzoate degradation; Fluorobenzoate degradation; Tryptophan metabolism; Phenylalanine, tyrosine and tryptophan biosynthesis; Novobiocin biosynthesis; beta-Alanine metabolism; Taurine and hypotaurine metabolism; Selenocompound metabolism; Cyanoamino acid metabolism; D-Amino acid metabolism; Glutathione metabolism; Starch and sucrose metabolism; Other types of O-glycan biosynthesis; Mannose type O-glycan biosynthesis; Amino sugar and nucleotide sugar metabolism; Streptomycin biosynthesis; Polyketide sugar unit biosynthesis; Acarbose and validamycin biosynthesis; Lipopolysaccharide biosynthesis; O-Antigen nucleotide sugar biosynthesis; O-Antigen repeat unit biosynthesis; Exopolysaccharide biosynthesis; Peptidoglycan biosynthesis; Teichoic acid biosynthesis; Glycerolipid metabolism; Inositol phosphate metabolism; Glycerophospholipid metabolism; alpha-Linolenic acid metabolism; Pyruvate metabolism; Dioxin degradation; Xylene degradation; Toluene degradation; Chloroalkane and chloroalkene degradation; Naphthalene degradation; Aminobenzoate degradation; Glyoxylate and dicarboxylate metabolism; Propanoate metabolism; Styrene degradation; Butanoate metabolism; C5-Branched dibasic acid metabolism; One carbon pool by folate; Methane metabolism; Thiamine metabolism; Riboflavin metabolism; Vitamin B6 metabolism; Nicotinate and nicotinamide metabolism; Pantothenate and CoA biosynthesis; Biotin metabolism; Lipoic acid metabolism; Folate biosynthesis; Atrazine degradation; Porphyrin metabolism; Terpenoid backbone biosynthesis; Limonene degradation; Carotenoid biosynthesis; Pinene, camphor and geraniol degradation; Nitrogen metabolism; Sulfur metabolism; Caprolactam degradation; Degradation of flavonoids; Steroid degradation; Biosynthesis of various plant secondary metabolites; Biosynthesis of unsaturated fatty acids; Biosynthesis of siderophore group nonribosomal peptides; Biosynthesis of vancomycin group antibiotics; Biosynthesis of enediyne antibiotics
